One subsystem of EMBL GEMs Enterococcus massiliensis AM1, a genome-scale metabolic model of Enterococcus massiliensis AM1: 21 reactions and 9 genes.
The model file names no subsystems; reactions are grouped by the subsystem or pathway that their identifiers have in BiGG, VMH, KEGG or MetaCyc, so a group may be only a fragment of its pathway.

1. Homoserine O trans acetylase, EC 2.3.1.31
   Acetyl-CoA + L-Homoserine ⇌ Coenzyme A + O Acetyl L homoserine  (cytosol)
   Genes: WP_048603984.1

2. O acetylhomoserine  thiol  lyase, EC 2.5.1.49
   Hydrogen sulfide + O Acetyl L homoserine → Acetate + H+ + L-Homocysteine  (cytosol)

3. Adenosylhomocysteinase, EC 3.3.1.1
   S-Adenosyl-L-homocysteine + H2O ⇌ Adenosine + L-Homocysteine  (cytosol)

4. Methionine synthase, EC 2.1.1.13
   5-Methyltetrahydrofolate + L-Homocysteine → H+ + L-Methionine + 5,6,7,8-Tetrahydrofolate  (cytosol)
   Genes: WP_048604713.1

5. Methionine adenosyltransferase, EC 2.5.1.6
   ATP + H2O + L-Methionine → S-Adenosyl-L-methionine + Phosphate + Diphosphate  (cytosol)
   Genes: WP_048603720.1

6. Cytosine 5 methyltransferase, EC 2.1.1.37
   S-Adenosyl-L-methionine + Cytosine ⇌ S-Adenosyl-L-homocysteine + H+ + 5-Methylcytosine  (cytosol)

7. S-adenosylhomocysteine nucleosidase, EC 3.2.2.9
   S-Adenosyl-L-homocysteine + H2O → Adenine + S-Ribosyl-L-homocysteine  (cytosol)
   Genes: WP_048603816.1

8. S-ribosylhomocysteine cleavage enzyme, EC 4.4.1.21
   S-Ribosyl-L-homocysteine → 4,5-dihydroxy-2,3-pentanedione + L-Homocysteine  (cytosol)
   Genes: WP_048604230.1

9. 4,5-dihydroxy-2,3-pentanedione cyclization (spontaneous)
   4,5-dihydroxy-2,3-pentanedione → (2R,4S)-2-methyl-2,4-dihydroxydihydrofuran-3-one  (cytosol)
   Genes: none (spontaneous)

10. (2R,4S)-2-methyl-2,3,3,4-tetrahydroxytetrahydrofuran synthesis (spontaneous)
   H2O + (2R,4S)-2-methyl-2,4-dihydroxydihydrofuran-3-one → (2R,4S)-2-methyl-2,3,3,4-tetrahydroxytetrahydrofuran  (cytosol)
   Genes: none (spontaneous)

11. METS, EC 2.1.1.13
   5-Methyltetrahydrofolate + L-Homocysteine → L-Methionine + 5,6,7,8-Tetrahydrofolate  (cytosol)
   Genes: WP_048604713.1

12. Methionine g lyase, EC 4.4.1.11
   H2O + L-Methionine → 2-Oxobutanoate + Ammonium + Methanethiol  (cytosol)
   Genes: WP_048604698.1

13. Methionine oxidation (spontaneous)
   Hydrogen peroxide + L-Methionine → H2O + L-Methionine Sulfoxide  (cytosol)
   Genes: none (spontaneous)

14. L-methionine-S-oxide reductase, EC 1.8.4.14
   L-Methionine Sulfoxide + Reduced thioredoxin → H2O + L-Methionine + Oxidized thioredoxin  (cytosol)
   Genes: WP_048604504.1

15. Methionine oxidation 2 (spontaneous)
   Hydrogen peroxide + L-Methionine → H2O + L-methionine-R-sulfoxide  (cytosol)
   Genes: none (spontaneous)

16. L-methionine-R-sulfoxide reductase, EC 1.8.4.14
   L-methionine-R-sulfoxide + Reduced thioredoxin → H2O + L-Methionine + Oxidized thioredoxin  (cytosol)
   Genes: WP_048604504.1

17. Metb1, EC 2.5.1.48
   L-Cysteine + O Acetyl L homoserine → Acetate + L-Cystathionine + H+  (cytosol)

18. Cystathionine b-lyase, EC 4.4.1.8
   L-Cystathionine + H2O → L-Homocysteine + Ammonium + Pyruvate  (cytosol)
   Genes: WP_048603985.1

19. Homoserine O-succinyltransferase, EC 2.3.1.46
   L-Homoserine + Succinyl-CoA → Coenzyme A + O-Succinyl-L-homoserine  (cytosol)
   Genes: WP_048603984.1

20. O succinylhomoserine lyase  H2S, EC 2.5.1.-, 2.5.1.48
   Hydrogen sulfide + O-Succinyl-L-homoserine → L-Homocysteine + Succinate  (cytosol)
   Genes: WP_048603986.1

21. O succinylhomoserine lyase  elimination   reversible, EC 4.2.99.9
   H2O + O-Succinyl-L-homoserine → 2-Oxobutanoate + H+ + Ammonium + Succinate  (cytosol)
   Genes: WP_048603986.1

Subsystem: Methionine Metabolism